A KEGG organism pathway
Organism: Pseudomonas sp. MPC6
The steps and any description are KEGG's general ones. This genome's genes are matched to them by orthology.
Only part of this genome's gene assignments is listed here.

Reactions:
  sn-Glycerol 3-phosphate => 1-Acyl-sn-glycerol 3-phosphate. sn-Glycerol 3-phosphate + Acyl-CoA <=> 1-Acyl-sn-glycerol 3-phosphate + CoA (R00851, EC 2.3.1.15). Catalysed by glycerol-3-phosphate O-acyltransferase: plsB (ELQ88_07895).

The pathway described above: Glycerolipid metabolism - Pseudomonas sp. MPC6
KEGG pathway psmp00561
Class: Metabolism > Lipid metabolism
